A KEGG organism pathway
Organism: Staphylococcus aureus subsp. aureus ED133 (Prokaryotes > Bacteria > Bacilli > Staphylococcus)
Derived from the reference map by orthology, which does not show that the pathway is active here.

[Reaction sequence 1]
1. L-Valine <=> 3-Methyl-2-oxobutanoic acid. L-Valine + 2-Oxoglutarate <=> 3-Methyl-2-oxobutanoic acid + L-Glutamate (R01214, EC 2.6.1.42). Catalysed by branched-chain amino acid aminotransferase: ilvE (SAOV_0589).
2. 3-Methyl-2-oxobutanoic acid => 2-Dehydropantoate. 5,10-Methylenetetrahydrofolate + 3-Methyl-2-oxobutanoic acid + H2O <=> Tetrahydrofolate + 2-Dehydropantoate (R01226, EC 2.1.2.11). Catalysed by 3-methyl-2-oxobutanoate hydroxymethyltransferase: SAOV_2643c.
3. 2-Dehydropantoate <=> (R)-Pantoate. (R)-Pantoate + NADP+ <=> 2-Dehydropantoate + NADPH + H+ (R02472, EC 1.1.1.169). Catalysed by 2-dehydropantoate 2-reductase: SAOV_2493c, SAOV_2644.
4. New starting compound: L-Aspartate => beta-Alanine. L-Aspartate <=> beta-Alanine + CO2 (R00489, EC 4.1.1.11). Catalysed by aspartate 1-decarboxylase: SAOV_2641c.
5. (R)-Pantoate + beta-Alanine => Pantothenate. ATP + (R)-Pantoate + beta-Alanine <=> AMP + Diphosphate + Pantothenate (R02473, EC 6.3.2.1). Catalysed by pantoate--beta-alanine ligase: SAOV_2642c.

[Reaction sequence 2]
1. Pantothenate => D-4'-Phosphopantothenate. ATP + Pantothenate <=> ADP + D-4'-Phosphopantothenate (R03018, EC 2.7.1.33). Catalysed by type II pantothenate kinase: SAOV_2171.
2. D-4'-Phosphopantothenate => (R)-4'-Phosphopantothenoyl-L-cysteine. CTP + D-4'-Phosphopantothenate + L-Cysteine <=> CMP + Diphosphate + (R)-4'-Phosphopantothenoyl-L-cysteine (R04231, EC 6.3.2.5). Catalysed by phosphopantothenoylcysteine decarboxylase / phosphopantothenate---cysteine ligase: SAOV_1214.
3. (R)-4'-Phosphopantothenoyl-L-cysteine => Pantetheine 4'-phosphate. (R)-4'-Phosphopantothenoyl-L-cysteine <=> Pantetheine 4'-phosphate + CO2 (R03269, EC 4.1.1.36). Catalysed by phosphopantothenoylcysteine decarboxylase / phosphopantothenate---cysteine ligase: SAOV_1214.
4. Pantetheine 4'-phosphate <=> Dephospho-CoA. ATP + Pantetheine 4'-phosphate <=> Diphosphate + Dephospho-CoA (R03035, EC 2.7.7.3). Catalysed by pantetheine-phosphate adenylyltransferase: SAOV_1066.
5. Dephospho-CoA => CoA. ATP + Dephospho-CoA <=> ADP + CoA (R00130, EC 2.7.1.24). Catalysed by dephospho-CoA kinase: coaE (SAOV_1676).

[Further reactions]
3-Aminopropanal => beta-Alanine. 3-Aminopropanal + NAD+ + H2O <=> beta-Alanine + NADH + H+ (R00904, EC 1.2.1.3). Catalysed by aldehyde dehydrogenase (NAD+): aldA1 (SAOV_0114), SAOV_2163c.
CoA + Apo-[acyl-carrier protein] => Acyl-carrier protein + Adenosine 3',5'-bisphosphate. CoA + Apo-[acyl-carrier protein] <=> Adenosine 3',5'-bisphosphate + Acyl-carrier protein (R01625, EC 2.7.8.7). Catalysed by holo-[acyl-carrier protein] synthase: acpS (SAOV_2113c).
Pyruvate => (S)-2-Acetolactate. (S)-2-Acetolactate + CO2 <=> 2 Pyruvate (R00226, EC 2.2.1.6). Catalysed by acetolactate synthase I/II/III large subunit: ilvB (SAOV_2091), SAOV_2252c; acetolactate synthase I/III small subunit: ilvH (SAOV_2092).
(S)-2-Acetolactate => (R)-2,3-Dihydroxy-3-methylbutanoate. (R)-2,3-Dihydroxy-3-methylbutanoate + NADP+ <=> (S)-2-Acetolactate + NADPH + H+ (R04439, EC 1.1.1.86). Catalysed by ketol-acid reductoisomerase: ilvC (SAOV_2093).
(R)-2,3-Dihydroxy-3-methylbutanoate => 3-Methyl-2-oxobutanoic acid. (R)-2,3-Dihydroxy-3-methylbutanoate <=> 3-Methyl-2-oxobutanoic acid + H2O (R04441, EC 4.2.1.9). Catalysed by dihydroxy-acid dehydratase: SAOV_2090.
Pantetheine => Pantetheine 4'-phosphate. ATP + Pantetheine <=> ADP + Pantetheine 4'-phosphate (R02971, EC 2.7.1.33). Catalysed by type II pantothenate kinase: SAOV_2171.
N-((R)-Pantothenoyl)-L-cysteine => (R)-4'-Phosphopantothenoyl-L-cysteine. ATP + N-((R)-Pantothenoyl)-L-cysteine <=> ADP + (R)-4'-Phosphopantothenoyl-L-cysteine (R04391, EC 2.7.1.33). Catalysed by type II pantothenate kinase: SAOV_2171.

Name of this pathway: Pantothenate and CoA biosynthesis - Staphylococcus aureus subsp. aureus ED133
KEGG pathway sue00770
Class: Metabolism > Metabolism of cofactors and vitamins

[Modules complete in this genome]
Valine/isoleucine biosynthesis, pyruvate => valine / 2-oxobutanoate => isoleucine (M00019)
Pantothenate biosynthesis, valine/L-aspartate => pantothenate (M00119)
Coenzyme A biosynthesis, pantothenate => CoA (M00120)
